Pentose and glucuronate interconversions in Enterococcus faecium DO
Subsystem of KBase model GCF_000174395.2, a genome-scale metabolic model of Enterococcus faecium DO. It holds 15 reactions and 16 genes.
The model file names no subsystems; reactions are grouped by the subsystem or pathway that their identifiers have in BiGG, VMH, KEGG or MetaCyc, so a group may be only a fragment of its pathway.

reaction | equation | compartment | EC | gene rule | PMID
ATP:D-xylulose 5-phosphotransferase | ATP + D-Lyxulose <-> ADP + H+ + D-Xylulose5-phosphate | cytosol | 2.7.1.17 | HMPREF0351_12634 | -
L-ribulose-5-phosphate 4-epimerase | L-ribulose-5-phosphate <-> D-Xylulose5-phosphate | cytosol | 5.1.3.4 | HMPREF0351_12333 and HMPREF0351_11028 and HMPREF0351_12871 | -
ATP:D-ribulose 5-phosphotransferase | ATP + D-Ribulose <-> ADP + H+ + D-Ribulose5-phosphate | cytosol | 2.7.1.16, 2.7.1.47 | HMPREF0351_12334 | -
UTP:alpha-D-glucose-1-phosphate uridylyltransferase | UTP + Glucose-1-phosphate <-> PPi + UDP-glucose | cytosol | 2.7.7.9 | HMPREF0351_12236 and HMPREF0351_12009 | -
UDP-glucose:NAD+ 6-oxidoreductase | H2O + 2 NAD + UDP-glucose <-> 2 NADH + 3 H+ + UDPglucuronate | cytosol | 1.1.1.22 | HMPREF0351_11963 | -
D-Galacturonate aldose-ketose-isomerase | D-Galacturonate <-> D-Tagaturonate | cytosol | 5.3.1.12 | HMPREF0351_12490 | -
D-Altronate:NAD+ 3-oxidoreductase | NAD + D-Altronate <-> NADH + H+ + D-Tagaturonate | cytosol | 1.1.1.58 | HMPREF0351_12488 | -
ATP:L-xylulose 1-phosphotransferase | ATP + L-Lyxulose <-> ADP + H+ + L-Xylulose 1-phosphate | cytosol | 2.7.1.5 | HMPREF0351_10212 | -
D-Mannonate:NAD+ 5-oxidoreductase | NAD + D-Mannonate <-> NADH + H+ + D-Fructuronate | cytosol | 1.1.1.57 | HMPREF0351_11449 | -
D-glucuronate aldose-ketose-isomerase | Glucuronate <-> D-Fructuronate | cytosol | 5.3.1.12 | HMPREF0351_12490 | -
L-Arabitol:NADP+ 1-oxidoreductase | NADP + L-Lyxitol <-> NADPH + H+ + L-Arabinose | cytosol | 1.1.1.21 | HMPREF0351_11076 | -
L-Arabinose aldose-ketose-isomerase | L-Arabinose <-> L-Ribulose | cytosol | 5.3.1.4 | HMPREF0351_12332 | -
ATP:L-ribulose 5-phosphotransferase | ATP + L-Ribulose <-> ADP + H+ + L-ribulose-5-phosphate | cytosol | 2.7.1.16 | HMPREF0351_12334 | -
D-mannonate hydro-lyase | D-Mannonate -> H2O + 2-keto-3-deoxygluconate | cytosol | 4.2.1.8 | HMPREF0351_11448 and HMPREF0351_11503 | -
2,5-dioxopentanoate:NADP+ 5-oxidoreductase | H2O + NADP + 2,5-Dioxopentanoate -> NADPH + 2-Oxoglutarate + 2 H+ | cytosol | 1.2.1.26, 1.2.1.3 | - | -